MetaCyc:NAD salvage (plants) in an organism or community that the file does not name
Subsystem of Model Exported from COBRA Toolbox (emilpaulitz/PCM), a genome-scale metabolic model of an organism or community that the file does not name. It holds 5 reactions and 1 gene.

- H2O, water + NAD+ + 0.00900115 prot_Q94A82 -> Adenosine 5-monophosphate + 2 H+, proton + Nicotinamide D-ribonucleotide in the chloroplast. NAD+ phosphohydrolase (EC 3.6.1.22, 3.6.1.9), encoded by At5g20070. Imported from aragem model, gpr from Uniprot
- H2O, water + H+, proton + Nicotinamide + 0.448082 prot_standard -> Nicotinate + Ammonia in the chloroplast. nicotinamide amidohydrolase (EC 3.5.1.19), no gene assigned. Evidence and GPR from Uniprot or BRENDA
- H2O, water + Adenosine 5-triphosphate + Nicotinate + 5-Phosphoribosyl 1-pyrophosphate + 0.448082 prot_standard -> Adenosine 5-diphosphate + Orthophosphate + Diphosphate, Pyrophosphate + H+, proton + Nicotinic acid ribonucleotide in the chloroplast. 5-phospho-alpha-D-ribose 1-diphosphate:nicotinate ligase (ADP, diphosphate-forming) (EC 6.3.4.21), no gene assigned. Evidence and GPR from Uniprot or BRENDA
- Adenosine 5-triphosphate + H+, proton + Nicotinic acid ribonucleotide + 0.448082 prot_standard -> Diphosphate, Pyrophosphate + Deamino-NAD+ in the chloroplast. ATP:nicotinamide-nucleotide adenylyltransferase (EC 2.7.7.1, 2.7.7.18), no gene assigned. Evidence and GPR from Uniprot or BRENDA
- H2O, water + Adenosine 5-triphosphate + Glutamine + Deamino-NAD+ + 0.448082 prot_standard -> Adenosine 5-monophosphate + Diphosphate, Pyrophosphate + Glutamate + H+, proton + NAD+ in the chloroplast. deamido-NAD+:L-glutamine amido-ligase (AMP-forming) (EC 6.3.5.1), no gene assigned. Evidence and GPR from Uniprot or BRENDA